Pathway: Degradation of aromatic compounds - Rosistilla carotiformis
KEGG pathway rcf01220
Organism: Rosistilla carotiformis (Prokaryotes > Bacteria > Planctomycetota > Rosistilla)
Genes are placed on KEGG's reference pathway by orthology. The organism may not use every step.
Only part of this genome's gene assignments is listed here.
Class: Pathway map

Microorganisms are known to be capable of degrading diverse chemical substances including man-made chemicals in the environment that are mostly aromatic compounds. This diagram illustrates combination patterns of reaction modules for biodegradation of aromatic compounds, consisting of three main types of ring dihydroxylation modules, followed by meta- or ortho-cleavage modules, together with an optional preprocessing module for converting methyl group to carboxyl group on the aromatic ring.

Reactions:
* 3,4-Dihydroxybenzoate => 3-Carboxy-cis,cis-muconate. 3,4-Dihydroxybenzoate + Oxygen <=> 3-Carboxy-cis,cis-muconate (R01631, EC 1.13.11.3). Catalysed by protocatechuate 3,4-dioxygenase, beta subunit: pcaG (Poly24_06830).
* 2-Carboxy-2,5-dihydro-5-oxofuran-2-acetate => 2-Oxo-2,3-dihydrofuran-5-acetate. 2-Carboxy-2,5-dihydro-5-oxofuran-2-acetate <=> 2-Oxo-2,3-dihydrofuran-5-acetate + CO2 (R03470, EC 4.1.1.44). Catalysed by 4-carboxymuconolactone decarboxylase: Poly24_53660.
* Phenol => 4-Hydroxybenzoate. 4-Hydroxybenzoate <=> Phenol + CO2 (R01238, EC 4.1.1.61). Catalysed by flavin prenyltransferase: Poly24_40800.
* epsilon-Caprolactone => 6-Hydroxyhexanoic acid. epsilon-Caprolactone + H2O <=> 6-Hydroxyhexanoic acid (R03751, EC 3.1.1.17). Catalysed by gluconolactonase: gnl_1 (Poly24_26830), gnl_2 (Poly24_31510).
* 1-Hydroxymethylnaphthalene => 1-Naphthaldehyde. 1-Hydroxymethylnaphthalene + NAD+ <=> 1-Naphthaldehyde + NADH + H+ (R06917, EC 1.1.1.1). Catalysed by alcohol dehydrogenase: Poly24_31660.
* (2-Naphthyl)methanol => 2-Naphthaldehyde. (2-Naphthyl)methanol + NAD+ <=> 2-Naphthaldehyde + NADH + H+ (R06927, EC 1.1.1.1). Catalysed by alcohol dehydrogenase: Poly24_31660.
